One subsystem of 1262881.0 (lanl/friendlyNets), a genome-scale metabolic model of Eubacterium sp. CAG:161: 3 reactions and 7 genes.
The model file names no subsystems; reactions are grouped by the subsystem or pathway that their identifiers have in BiGG, VMH, KEGG or MetaCyc, so a group may be only a fragment of its pathway.

- (R)-3-Hydroxybutanoyl-CoA ⇌ Crotonyl-CoA + H2O in the cytosol. (3R)-3-Hydroxybutanoyl-CoA hydro-lyase (EC 4.2.1.55), encoded by CCY69586.1.
- Tartrate → H2O + Oxaloacetate in the cytosol. (R,R)-tartrate hydro-lyase (oxaloacetate-forming) (EC 4.2.1.32), encoded by CCY69267.1 or CCY70084.1 or CCY70083.1 or CCY69266.1.
- 2-Phosphoglycolate + H2O → Glycolate + Phosphate in the cytosol. 2-Phosphoglycolate phosphohydrolase (EC 3.1.3.18), encoded by CCY69431.1 or CCY68853.1.

Subsystem: Glyoxylate and dicarboxylate metabolism